KBase model GCF_000237145.1: genome-scale metabolic model of Actinoplanes sp. SE50/110

The model has 1318 reactions, 1182 metabolites and 1175 genes. Metabolites by compartment: cytosol 1078, extracellular space 104.
The model file names no subsystems; reactions are grouped by the subsystem or pathway that their identifiers have in BiGG, VMH, KEGG or MetaCyc, so a group may be only a fragment of its pathway.

Subsystems (reactions, genes):
- Reactions with no subsystem: 210, 305
- Exchange and demand reactions: 107, 0
- Glycerophospholipid metabolism: 90, 23
- Purine metabolism: 61, 60
- Transport: 56, 66
- Pyrimidine metabolism: 45, 38
- Porphyrin and chlorophyll metabolism: 39, 32
- Transport, Inner Membrane: 39, 70
- Fatty acid biosynthesis: 29, 66
- Arginine and proline metabolism: 27, 37
- Valine, leucine and isoleucine degradation: 25, 38
- Glycine, serine and threonine metabolism: 23, 40
- Glycolysis / Gluconeogenesis: 21, 53
- Phenylalanine, tyrosine and tryptophan biosynthesis: 19, 21
- Fatty acid elongation: 18, 18
- Oxidative Phosphorylation: 17, 27
- Pentose phosphate pathway: 17, 25
- Histidine metabolism: 16, 26
- Nicotinate and nicotinamide metabolism: 16, 17
- Lipopolysaccharide biosynthesis: 16, 1
- Ubiquinone and other terpenoid-quinone biosynthesis: 15, 27
- Alanine, aspartate and glutamate metabolism: 14, 35
- Cysteine and methionine metabolism: 14, 15
- Folate biosynthesis: 13, 11
- Terpenoid backbone biosynthesis: 13, 10
- Amino sugar and nucleotide sugar metabolism: 13, 28
- Starch and sucrose metabolism: 12, 26
- Citrate cycle (TCA cycle): 11, 12
- Pantothenate and CoA biosynthesis: 11, 12
- Pentose and glucuronate interconversions: 11, 11
- Glyoxylate and dicarboxylate metabolism: 11, 23
- Inorganic Ion Transport and Metabolism: 10, 19
- Alternate Carbon Metabolism: 10, 18
- Lysine biosynthesis: 10, 10
- Valine, leucine and isoleucine biosynthesis: 10, 9
- Lipopolysaccharide Biosynthesis / Recycling: 10, 0
- Riboflavin metabolism: 9, 9
- Vitamin B6 metabolism: 9, 13
- Galactose metabolism: 9, 17
- Pyruvate metabolism: 8, 13
- Peptidoglycan biosynthesis: 7, 7
- Streptomycin biosynthesis: 7, 20
- One carbon pool by folate: 7, 12
- Fatty Acid Degradation: 7, 23
- Fructose and mannose metabolism: 7, 7
- Benzoate degradation: 6, 7
- beta-Alanine metabolism: 6, 18
- Propanoate metabolism: 6, 6
- Thiamine metabolism: 6, 5
- Inositol phosphate metabolism: 6, 9
- Phenylalanine metabolism: 6, 8
- Cofactor and Prosthetic Group Biosynthesis: 5, 22
- Lysine degradation: 5, 13
- Nitrogen metabolism: 5, 6
- Tryptophan metabolism: 4, 4
- Sulfur metabolism: 4, 7
- Naphthalene degradation: 4, 4
- Carotenoid biosynthesis: 3, 1
- Methane metabolism: 3, 3
- Tyrosine metabolism: 3, 2
- Taurine and hypotaurine metabolism: 3, 3
- Transport, Outer Membrane Porin: 3, 5
- Carbon fixation in photosynthetic organisms: 3, 7
- D-Glutamine and D-glutamate metabolism: 3, 3
- Glutathione metabolism: 3, 12
- Biotin metabolism: 3, 4
- Synthesis and degradation of ketone bodies: 3, 4
- Glycerolipid metabolism: 3, 20
- Biosynthesis of siderophore group nonribosomal peptides: 2, 2
- Cysteine Metabolism: 2, 4
- superpathway of chorismate metabolism: 2, 2
- Ascorbate and aldarate metabolism: 2, 1
- Transport, Vacuolar: 2, 1
- Citric Acid Cycle: 2, 5
- Lipid A-core biosynthesis (E. coli K-12): 2, 1
- adenosylcobalamin biosynthesis II (aerobic): 2, 2
- D-Alanine metabolism: 2, 1
- Transport, extracellular: 2, 1
- aerobic respiration I (cytochrome c): 2, 9
- long-chain fatty acid activation: 2, 28
- (aminomethyl)phosphonate degradation: 1, 1
- Methionine Metabolism: 1, 2
- Amino acids and related molecules: 1, 1
- Polycyclic aromatic hydrocarbon degradation: 1, 3
- Purine and Pyrimidine Biosynthesis: 1, 1
- Cyanoamino acid metabolism: 1, 2
- Vitamin B12 metabolism: 1, 1
- glycerol degradation I: 1, 1
- Butirosin and neomycin biosynthesis: 1, 2
- Teichoic acid biosynthesis: 1, 2
- superpathway of phospholipid biosynthesis I (bacteria): 1, 1
- Peptidoglycan Metabolism: 1, 2
- Lipoic acid metabolism: 1, 1
- superoxide radicals degradation: 1, 1
- Dioxin degradation: 1, 3
- Oxidoreduction of electron transfer metabolites: 1, 25
- L-lysine biosynthesis V: 1, 1
- Lipids: 1, 3
- glycerol degradation V: 1, 2
- heterolactic fermentation: 1, 2
- ATP biosynthesis: 1, 5
- Carbohydrates and related molecules: 1, 2
- Butanoate metabolism: 1, 28
- acetoin degradation: 1, 1
- ophiobolin F biosynthesis: 1, 2
- Quinone Biosynthesis: 1, 2
- Selenocompound metabolism: 1, 1
- pyruvate fermentation to hexanol (engineered): 1, 3
- pyruvate to cytochrome bo oxidase electron transfer: 1, 1
- Valine, leucine, and isoleucine metabolism: 1, 4
- Central Metabolism: 1, 2
- Carbon fixation pathways in prokaryotes: 1, 5
- superpathway of cytosolic glycolysis (plants), pyruvate dehydrogenase and TCA cycle: 1, 1
- Channel-type facilitator: 1, 2
- trehalose biosynthesis I: 1, 4
- Inositol Metabolism: 1, 1
- Nucleotide Metabolism: 1, 2
- arsenic detoxification (mammals): 1, 1
- Aminobenzoate degradation: 1, 3
- superpathway of histidine, purine, and pyrimidine biosynthesis: 1, 1
- Respiration: 1, 1
- sedoheptulose bisphosphate bypass: 1, 1
- Alternate Carbon: 1, 1
- pentose phosphate pathway (oxidative branch) I: 1, 3
- Fatty acid activation: 1, 28
- Xylene degradation: 1, 1
- Fatty acid synthesis: 1, 0
- L-lysine biosynthesis I: 1, 0
- D-arabinose degradation II: 1, 0

Biomass reaction GramNegativeBiomass auto biomass: 35.5403 H2O + 40.1102 ATP + 0.00309647 NAD + 0.00309647 NADP + 0.00309647 CoA + 0.00309647 FAD + 0.00309647 Pyridoxal phosphate + 0.00309647 S-Adenosyl-L-methionine + 0.219088 L-Glutamate + 0.00309647 Heme + 0.00309647 Mn2+ + 0.50987 Glycine + 0.00309647 Zn2+ + 0.427934 L-Alanine + 0.135407 GTP + 0.285438 L-Lysine + 0.200831 L-Aspartate + 0.00309647 GSH + 0.00309647 Sulfate + 0.246697 L-Arginine + 0.0841036 CTP + 0.219088 L-Glutamine + 0.179456 L-Serine + 0.00309647 TPP + 0.00309647 Cu2+ + 0.127801 L-Methionine + 0.0908319 UTP + 0.00309647 Ca2+ + 0.0472019 L-Tryptophan + 0.154519 L-Phenylalanine + 0.120677 L-Tyrosine + 0.0761465 L-Cysteine + 0.00309647 Tetrahydrofolate + 0.00309647 Cl- + 0.375389 L-Leucine + 0.00919384 dATP + 0.00309647 Putrescine + 0.0792636 L-Histidine + 0.184355 L-Proline + 0.200831 L-Asparagine + 0.00309647 Co2+ + 0.352233 L-Valine + 0.211073 L-Threonine + 0.00309647 Calomide + 0.00309647 10-Formyltetrahydrofolate + 0.00309647 K+ + 0.00309647 Riboflavin + 0.0228404 dGTP + 0.00309647 Mg + 0.00309647 Spermidine + 0.241799 L-Isoleucine + 0.00309647 5-Methyltetrahydrofolate + 0.0228404 dCTP + 0.00919384 TTP + 0.00309647 Siroheme + 0.0250106 Bactoprenyl diphosphate + 0.00309647 Fe2+ + 0.00309647 fe3 + 0.00309647 ACP + 0.00309647 2-Demethylmenaquinone 8 + 0.0250106 core oligosaccharide lipid A + 0.00309647 Menaquinone 8 + 0.010648 phosphatidylethanolamine dioctadecanoyl + 0.010648 Phosphatidylglycerol dioctadecanoyl + 0.00309647 Ubiquinone-8 + 0.0250106 Peptidoglycan polymer (n subunits) + 0.010648 Diisoheptadecanoylphosphatidylethanolamine + 0.010648 Dianteisoheptadecanoylphosphatidylethanolamine + 0.010648 Diisoheptadecanoylphosphatidylglycerol + 0.010648 Dianteisoheptadecanoylphosphatidylglycerol + 0.010648 Stearoylcardiolipin (B. subtilis) + 0.010648 Isoheptadecanoylcardiolipin (B. subtilis) + 0.010648 Anteisoheptadecanoylcardiolipin (B. subtilis) + Protein biosynthesis + DNA replication + RNA transcription => 40 ADP + 39.9969 Phosphate + 0.484587 PPi + 40 H+ + 0.00309647 Dimethylbenzimidazole + 0.00309647 Cobinamide + Biomass + 0.00309647 apo-ACP + 0.0250106 Peptidoglycan polymer (n-1 subunits)